SRR9275493.asm1 (Gibbons-Lab/2021_microbiome_course_data): Murein Biosynthesis
Organism: an organism or community that the file does not name
5 reactions and 4 genes.
The model file names no subsystems; reactions are grouped by the subsystem or pathway that their identifiers have in BiGG, VMH, KEGG or MetaCyc, so a group may be only a fragment of its pathway.

reaction | equation | compartment | EC | gene rule | PMID
MDDCP5pp: Murein D,D-carboxypeptidase (murein5p3p) (periplasm) | H2O + Two linked disacharide pentapeptide and tripeptide murein units (uncrosslinked, middle of chain) => D-Alanine + Two linked disacharide tetrapeptide and tripeptide murein units (uncrosslinked, middle of chain) | periplasm | 3.4.16.4 | - | -
MPTG: Murein polymerizing transglycosylase | 2 Undecaprenyl-diphospho-N-acetylmuramoyl-(N-acetylglucosamine)-L-ala-D-glu-meso-2,6-diaminopimeloyl-D-ala-D-ala [cytosol] => 2 H+ [cytosol] + Two linked disacharide pentapeptide murein units (uncrosslinked, middle of chain) [periplasm] + 2 Undecaprenyl diphosphate [cytosol] | several | - | k141_145_27 or k141_145_32 or k141_226_47 or (k141_145_32 and k141_226_47) | -
MCTP1App: Murein crosslinking transpeptidase 1A:(A2pm->D-ala) (periplasm) | Two linked disacharide pentapeptide murein units (uncrosslinked, middle of chain) => D-Alanine + Two disacharide linked murein units, pentapeptide crosslinked tetrapeptide (A2pm->D-ala) (middle of chain) | periplasm | - | k141_145_27 or k141_208_17 or k141_226_47 or (k141_145_27 and k141_208_17) | -
MLDCP1App: Murein L,D-carboxypeptidase (murein5px4p) (periplasm) | H2O + Two disacharide linked murein units, pentapeptide crosslinked tetrapeptide (A2pm->D-ala) (middle of chain) => D-Alanyl-D-alanine + Two disacharide linked murein units, tripeptide crosslinked tetrapeptide (A2pm->D-ala) (middle of chain) | periplasm | 3.4.17.13 | - | -
MCTP1Bpp: Murein crosslinking transpeptidase 1B:(A2pm->A2pm) (periplasm) | Two linked disacharide pentapeptide murein units (uncrosslinked, middle of chain) => D-Alanyl-D-alanine + Two disacharide linked murein units, pentapeptide corsslinked tripeptide (A2pm->A2pm) (middle of chain) | periplasm | - | k141_226_47 | -

Genes: k141_145_27, k141_208_17, k141_226_47, k141_145_32